Lactobacillus rhamnosus strain Lrh6 (Tjmoutinho/Lactobacillus): Phenylalanine metabolism
Organism: Lacticaseibacillus rhamnosus
3 reactions and 6 genes.
The model file names no subsystems; reactions are grouped by the subsystem or pathway that their identifiers have in BiGG, VMH, KEGG or MetaCyc, so a group may be only a fragment of its pathway.

- H2O + H+ + 2-Phenylacetamide ⇌ NH3 + PACT in the cytosol. 2-phenylacetamide amidohydrolase (EC 3.5.1.4), encoded by 47715_._153_._peg_._2468.
- NAD + CoA + Acetaldehyde ⇌ NADH + Acetyl-CoA + H+ in the cytosol. acetaldehyde:NAD+ oxidoreductase (CoA-acetylating) (EC 1.2.1.10), encoded by 47715_._153_._peg_._1481.
- 2-Oxoglutarate + L-Phenylalanine ⇌ L-Glutamate + Phenylpyruvate in the cytosol. L-Phenylalanine:2-oxoglutarate aminotransferase (EC 2.6.1.1, 2.6.1.5, 2.6.1.57), encoded by (47715_._153_._peg_._1412 or 47715_._153_._peg_._2544) or (47715_._153_._peg_._646 or 47715_._153_._peg_._657).